A KEGG organism pathway
Organism: Xanthomonas campestris pv. campestris B100 (Prokaryotes > Bacteria > other Gammaproteobacteria > Xanthomonas)
Derived from the reference map by orthology, which does not show that the pathway is active here.

[Reactions]
  L-Tyrosine <=> 3-(4-Hydroxyphenyl)pyruvate. L-Tyrosine + 2-Oxoglutarate <=> 3-(4-Hydroxyphenyl)pyruvate + L-Glutamate (R00734, EC 2.6.1.57, 2.6.1.9). Catalysed by histidinol-phosphate aminotransferase: hisC1 (xcc-b100_2097), hisC2 (xcc-b100_0909), hisC3 (xcc-b100_2691); aromatic-amino-acid transaminase: aat (xcc-b100_0106).
  Prephenate => 3-(4-Hydroxyphenyl)pyruvate. Prephenate + NAD+ <=> 3-(4-Hydroxyphenyl)pyruvate + CO2 + NADH + H+ (R01728, EC 1.3.1.12). Catalysed by prephenate dehydrogenase: xcc-b100_2796.

This pathway is Novobiocin biosynthesis - Xanthomonas campestris pv. campestris B100.
KEGG pathway xca00401
Class: Metabolism > Biosynthesis of other secondary metabolites
